metacyc_16_0_correct_with_REVERSE (sthiele/pyasp): naphthalene degradation (aerobic)
Organism: an organism or community that the file does not name
4 reactions.
The model file names no subsystems; reactions are grouped by the subsystem or pathway that their identifiers have in BiGG, VMH, KEGG or MetaCyc, so a group may be only a fragment of its pathway.

1. rxn02878 (RXN-8612)
   naphthalene-1,2-diol: C10H8O2 + oxygen: O2 => H+: H + 2-hydroxychromene-2-carboxylate: C10H7O4  (CCO-CYTOSOL)

2. rxn03485 (RXNN-386)
   2-hydroxychromene-2-carboxylate: C10H7O4 => trans-O-hydroxybenzylidenepyruvate: C10H7O4  (CCO-CYTOSOL)

3. rxn03484 (RXN-8615)
   trans-O-hydroxybenzylidenepyruvate: C10H7O4 + H2O: H2O => salicylaldehyde: C7H6O2 + pyruvate: C3H3O3  (CCO-CYTOSOL)

4. naphthalene,NADH:oxygen oxidoreductase (1,2-hydroxylating) (NAPHTHALENE-12-DIOXYGENASE-RXN)
   H+: H + naphthalene: C10H8 + oxygen: O2 + NADH: C21H27N7O14P2 => cis naphthalene dihydrodiol: C10H10O2 + NAD+: C21H26N7O14P2  (CCO-CYTOSOL)